L-leucine biosynthesis in Streptococcus sp. C150
Subsystem of Generated by homology with MetaCyc database (JunGeng/Microbiota-D3), a genome-scale metabolic model of Streptococcus sp. C150. It holds 3 reactions and 2 genes.

1. (2R,3S)-3-isopropylmalate hydro-lyase (2-isopropylmaleate-forming) (RXN-8991)
   (2R,3S)-3-isopropylmalate <=> 2-isopropylmaleate + H2O  (system)
   Genes: WP_008534438.1
   Rhea 10676; KEGG R04001

2. 3-isopropylmalate dehydratase;(2S)-2-isopropylmalate hydro-lyase (2-isopropylmaleate-forming) (3-ISOPROPYLMALISOM-RXN)
   2-isopropylmaleate + H2O <=> (2S)-2-isopropylmalate  (system)
   Genes: WP_008534438.1
   Rhea 16296; KEGG R03968

3. 2-isopropylmalate synthase (2-ISOPROPYLMALATESYN-RXN), EC 2.3.3.13
   3-methyl-2-oxobutanoate + acetyl-CoA + H2O => (2S)-2-isopropylmalate + CoA + H+  (system)
   Genes: WP_008534432.1
   Rhea 21525; KEGG R01213

Genes: WP_008534438.1, WP_008534432.1